Apolipoprotein A-V (gene APOA5, UniProt Q6Q788, HMDBP10986, locus 11q23); also called Apo-AV, ApoA-V, Apolipoprotein A5, Regeneration-associated protein 3 (part 4 of 46)

Organism: Homo sapiens

Associated metabolites
TG(14:0/18:4(6Z,9Z,12Z,15Z)/20:0) (PMID 22718631); TG(14:0/18:4(6Z,9Z,12Z,15Z)/22:0) (PMID 22718631); TG(14:0/18:4(6Z,9Z,12Z,15Z)/24:0) (PMID 22718631); TG(14:0/18:4(6Z,9Z,12Z,15Z)/14:1(9Z)) (PMID 22718631); TG(14:0/18:4(6Z,9Z,12Z,15Z)/16:1(9Z)) (PMID 22718631); TG(14:0/18:4(6Z,9Z,12Z,15Z)/18:1(11Z)) (PMID 22718631); TG(14:0/18:4(6Z,9Z,12Z,15Z)/18:1(9Z)) (PMID 22718631); TG(14:0/18:4(6Z,9Z,12Z,15Z)/20:1(11Z)) (PMID 22718631); TG(14:0/18:4(6Z,9Z,12Z,15Z)/20:3(5Z,8Z,11Z)) (PMID 22718631); TG(14:0/18:4(6Z,9Z,12Z,15Z)/22:1(13Z)) (PMID 22718631); TG(14:0/18:4(6Z,9Z,12Z,15Z)/24:1(15Z)) (PMID 22718631); TG(14:0/18:4(6Z,9Z,12Z,15Z)/18:2(9Z,12Z)) (PMID 22718631); TG(14:0/18:4(6Z,9Z,12Z,15Z)/18:3(6Z,9Z,12Z)) (PMID 22718631); TG(14:0/18:4(6Z,9Z,12Z,15Z)/20:2n6) (PMID 22718631); TG(14:0/18:4(6Z,9Z,12Z,15Z)/20:3n6) (PMID 22718631); TG(14:0/18:4(6Z,9Z,12Z,15Z)/20:4(5Z,8Z,11Z,14Z)) (PMID 22718631); TG(14:0/18:4(6Z,9Z,12Z,15Z)/22:2(13Z,16Z)) (PMID 22718631); TG(14:0/18:4(6Z,9Z,12Z,15Z)/22:4(7Z,10Z,13Z,16Z)) (PMID 22718631); TG(14:0/18:4(6Z,9Z,12Z,15Z)/22:5(4Z,7Z,10Z,13Z,16Z)) (PMID 22718631); TG(14:0/18:4(6Z,9Z,12Z,15Z)/18:3(9Z,12Z,15Z)) (PMID 22718631); TG(14:0/18:4(6Z,9Z,12Z,15Z)/18:4(6Z,9Z,12Z,15Z)) (PMID 22718631); TG(14:0/18:4(6Z,9Z,12Z,15Z)/20:4(8Z,11Z,14Z,17Z)) (PMID 22718631); TG(14:0/18:4(6Z,9Z,12Z,15Z)/20:5(5Z,8Z,11Z,14Z,17Z)) (PMID 22718631); TG(14:0/18:4(6Z,9Z,12Z,15Z)/22:5(7Z,10Z,13Z,16Z,19Z)) (PMID 22718631); TG(14:0/18:4(6Z,9Z,12Z,15Z)/22:6(4Z,7Z,10Z,13Z,16Z,19Z)) (PMID 22718631); TG(14:0/18:4(6Z,9Z,12Z,15Z)/O-18:0) (PMID 22718631); TG(14:0/20:4(8Z,11Z,14Z,17Z)/14:0) (PMID 22718631); TG(14:0/20:4(8Z,11Z,14Z,17Z)/15:0) (PMID 22718631); TG(14:0/20:4(8Z,11Z,14Z,17Z)/16:0) (PMID 22718631); TG(14:0/20:4(8Z,11Z,14Z,17Z)/18:0) (PMID 22718631); TG(14:0/20:4(8Z,11Z,14Z,17Z)/20:0) (PMID 22718631); TG(14:0/20:4(8Z,11Z,14Z,17Z)/22:0) (PMID 22718631); TG(14:0/20:4(8Z,11Z,14Z,17Z)/24:0) (PMID 22718631); TG(14:0/20:4(8Z,11Z,14Z,17Z)/14:1(9Z)) (PMID 22718631); TG(14:0/20:4(8Z,11Z,14Z,17Z)/16:1(9Z)) (PMID 22718631); TG(14:0/20:4(8Z,11Z,14Z,17Z)/18:1(11Z)) (PMID 22718631); TG(14:0/20:4(8Z,11Z,14Z,17Z)/18:1(9Z)) (PMID 22718631); TG(14:0/20:4(8Z,11Z,14Z,17Z)/20:1(11Z)) (PMID 22718631); TG(14:0/20:4(8Z,11Z,14Z,17Z)/20:3(5Z,8Z,11Z)) (PMID 22718631); TG(14:0/20:4(8Z,11Z,14Z,17Z)/22:1(13Z)) (PMID 22718631); TG(14:0/20:4(8Z,11Z,14Z,17Z)/24:1(15Z)) (PMID 22718631); TG(14:0/20:4(8Z,11Z,14Z,17Z)/18:2(9Z,12Z)) (PMID 22718631); TG(14:0/20:4(8Z,11Z,14Z,17Z)/18:3(6Z,9Z,12Z)) (PMID 22718631); TG(14:0/20:4(8Z,11Z,14Z,17Z)/20:2n6) (PMID 22718631); TG(14:0/20:4(8Z,11Z,14Z,17Z)/20:3n6) (PMID 22718631); TG(14:0/20:4(8Z,11Z,14Z,17Z)/20:4(5Z,8Z,11Z,14Z)) (PMID 22718631); TG(14:0/20:4(8Z,11Z,14Z,17Z)/22:2(13Z,16Z)) (PMID 22718631); TG(14:0/20:4(8Z,11Z,14Z,17Z)/22:4(7Z,10Z,13Z,16Z)) (PMID 22718631); TG(14:0/20:4(8Z,11Z,14Z,17Z)/22:5(4Z,7Z,10Z,13Z,16Z)) (PMID 22718631); TG(14:0/20:4(8Z,11Z,14Z,17Z)/18:3(9Z,12Z,15Z)) (PMID 22718631); TG(14:0/20:4(8Z,11Z,14Z,17Z)/18:4(6Z,9Z,12Z,15Z)) (PMID 22718631); TG(14:0/20:4(8Z,11Z,14Z,17Z)/20:4(8Z,11Z,14Z,17Z)) (PMID 22718631); TG(14:0/20:4(8Z,11Z,14Z,17Z)/20:5(5Z,8Z,11Z,14Z,17Z)) (PMID 22718631); TG(14:0/20:4(8Z,11Z,14Z,17Z)/22:5(7Z,10Z,13Z,16Z,19Z)) (PMID 22718631); TG(14:0/20:4(8Z,11Z,14Z,17Z)/22:6(4Z,7Z,10Z,13Z,16Z,19Z)) (PMID 22718631); TG(14:0/20:4(8Z,11Z,14Z,17Z)/O-18:0) (PMID 22718631); TG(14:0/20:5(5Z,8Z,11Z,14Z,17Z)/14:0) (PMID 22718631); TG(14:0/20:5(5Z,8Z,11Z,14Z,17Z)/15:0) (PMID 22718631); TG(14:0/20:5(5Z,8Z,11Z,14Z,17Z)/16:0) (PMID 22718631); TG(14:0/20:5(5Z,8Z,11Z,14Z,17Z)/18:0) (PMID 22718631); TG(14:0/20:5(5Z,8Z,11Z,14Z,17Z)/20:0) (PMID 22718631); TG(14:0/20:5(5Z,8Z,11Z,14Z,17Z)/22:0) (PMID 22718631); TG(14:0/20:5(5Z,8Z,11Z,14Z,17Z)/24:0) (PMID 22718631); TG(14:0/20:5(5Z,8Z,11Z,14Z,17Z)/14:1(9Z)) (PMID 22718631); TG(14:0/20:5(5Z,8Z,11Z,14Z,17Z)/16:1(9Z)) (PMID 22718631); TG(14:0/20:5(5Z,8Z,11Z,14Z,17Z)/18:1(11Z)) (PMID 22718631); TG(14:0/20:5(5Z,8Z,11Z,14Z,17Z)/18:1(9Z)) (PMID 22718631); TG(14:0/20:5(5Z,8Z,11Z,14Z,17Z)/20:1(11Z)) (PMID 22718631); TG(14:0/20:5(5Z,8Z,11Z,14Z,17Z)/20:3(5Z,8Z,11Z)) (PMID 22718631); TG(14:0/20:5(5Z,8Z,11Z,14Z,17Z)/22:1(13Z)) (PMID 22718631); TG(14:0/20:5(5Z,8Z,11Z,14Z,17Z)/24:1(15Z)) (PMID 22718631); TG(14:0/20:5(5Z,8Z,11Z,14Z,17Z)/18:2(9Z,12Z)) (PMID 22718631); TG(14:0/20:5(5Z,8Z,11Z,14Z,17Z)/18:3(6Z,9Z,12Z)) (PMID 22718631); TG(14:0/20:5(5Z,8Z,11Z,14Z,17Z)/20:2n6) (PMID 22718631); TG(14:0/20:5(5Z,8Z,11Z,14Z,17Z)/20:3n6) (PMID 22718631); TG(14:0/20:5(5Z,8Z,11Z,14Z,17Z)/20:4(5Z,8Z,11Z,14Z)) (PMID 22718631); TG(14:0/20:5(5Z,8Z,11Z,14Z,17Z)/22:2(13Z,16Z)) (PMID 22718631); TG(14:0/20:5(5Z,8Z,11Z,14Z,17Z)/22:4(7Z,10Z,13Z,16Z)) (PMID 22718631); TG(14:0/20:5(5Z,8Z,11Z,14Z,17Z)/22:5(4Z,7Z,10Z,13Z,16Z)) (PMID 22718631); TG(14:0/20:5(5Z,8Z,11Z,14Z,17Z)/18:3(9Z,12Z,15Z)) (PMID 22718631); TG(14:0/20:5(5Z,8Z,11Z,14Z,17Z)/18:4(6Z,9Z,12Z,15Z)) (PMID 22718631); TG(14:0/20:5(5Z,8Z,11Z,14Z,17Z)/20:4(8Z,11Z,14Z,17Z)) (PMID 22718631); TG(14:0/20:5(5Z,8Z,11Z,14Z,17Z)/20:5(5Z,8Z,11Z,14Z,17Z)) (PMID 22718631); TG(14:0/20:5(5Z,8Z,11Z,14Z,17Z)/22:5(7Z,10Z,13Z,16Z,19Z)) (PMID 22718631); TG(14:0/20:5(5Z,8Z,11Z,14Z,17Z)/22:6(4Z,7Z,10Z,13Z,16Z,19Z)) (PMID 22718631); TG(14:0/20:5(5Z,8Z,11Z,14Z,17Z)/O-18:0) (PMID 22718631); TG(14:0/22:5(7Z,10Z,13Z,16Z,19Z)/14:0) (PMID 22718631); TG(14:0/22:5(7Z,10Z,13Z,16Z,19Z)/15:0) (PMID 22718631); TG(14:0/22:5(7Z,10Z,13Z,16Z,19Z)/16:0) (PMID 22718631); TG(14:0/22:5(7Z,10Z,13Z,16Z,19Z)/18:0) (PMID 22718631); TG(14:0/22:5(7Z,10Z,13Z,16Z,19Z)/20:0) (PMID 22718631); TG(14:0/22:5(7Z,10Z,13Z,16Z,19Z)/22:0) (PMID 22718631); TG(14:0/22:5(7Z,10Z,13Z,16Z,19Z)/24:0) (PMID 22718631); TG(14:0/22:5(7Z,10Z,13Z,16Z,19Z)/14:1(9Z)) (PMID 22718631); TG(14:0/22:5(7Z,10Z,13Z,16Z,19Z)/16:1(9Z)) (PMID 22718631); TG(14:0/22:5(7Z,10Z,13Z,16Z,19Z)/18:1(11Z)) (PMID 22718631); TG(14:0/22:5(7Z,10Z,13Z,16Z,19Z)/18:1(9Z)) (PMID 22718631); TG(14:0/22:5(7Z,10Z,13Z,16Z,19Z)/20:1(11Z)) (PMID 22718631); TG(14:0/22:5(7Z,10Z,13Z,16Z,19Z)/20:3(5Z,8Z,11Z)) (PMID 22718631); TG(14:0/22:5(7Z,10Z,13Z,16Z,19Z)/22:1(13Z)) (PMID 22718631); TG(14:0/22:5(7Z,10Z,13Z,16Z,19Z)/24:1(15Z)) (PMID 22718631); TG(14:0/22:5(7Z,10Z,13Z,16Z,19Z)/18:2(9Z,12Z)) (PMID 22718631); TG(14:0/22:5(7Z,10Z,13Z,16Z,19Z)/18:3(6Z,9Z,12Z)) (PMID 22718631); TG(14:0/22:5(7Z,10Z,13Z,16Z,19Z)/20:2n6) (PMID 22718631); TG(14:0/22:5(7Z,10Z,13Z,16Z,19Z)/20:3n6) (PMID 22718631); TG(14:0/22:5(7Z,10Z,13Z,16Z,19Z)/20:4(5Z,8Z,11Z,14Z)) (PMID 22718631); TG(14:0/22:5(7Z,10Z,13Z,16Z,19Z)/22:2(13Z,16Z)) (PMID 22718631); TG(14:0/22:5(7Z,10Z,13Z,16Z,19Z)/22:4(7Z,10Z,13Z,16Z)) (PMID 22718631); TG(14:0/22:5(7Z,10Z,13Z,16Z,19Z)/22:5(4Z,7Z,10Z,13Z,16Z)) (PMID 22718631); TG(14:0/22:5(7Z,10Z,13Z,16Z,19Z)/18:3(9Z,12Z,15Z)) (PMID 22718631); TG(14:0/22:5(7Z,10Z,13Z,16Z,19Z)/18:4(6Z,9Z,12Z,15Z)) (PMID 22718631); TG(14:0/22:5(7Z,10Z,13Z,16Z,19Z)/20:4(8Z,11Z,14Z,17Z)) (PMID 22718631); TG(14:0/22:5(7Z,10Z,13Z,16Z,19Z)/20:5(5Z,8Z,11Z,14Z,17Z)) (PMID 22718631); TG(14:0/22:5(7Z,10Z,13Z,16Z,19Z)/22:5(7Z,10Z,13Z,16Z,19Z)) (PMID 22718631); TG(14:0/22:5(7Z,10Z,13Z,16Z,19Z)/22:6(4Z,7Z,10Z,13Z,16Z,19Z)) (PMID 22718631); TG(14:0/22:5(7Z,10Z,13Z,16Z,19Z)/O-18:0) (PMID 22718631); TG(14:0/22:6(4Z,7Z,10Z,13Z,16Z,19Z)/14:0) (PMID 22718631); TG(14:0/22:6(4Z,7Z,10Z,13Z,16Z,19Z)/15:0) (PMID 22718631); TG(14:0/22:6(4Z,7Z,10Z,13Z,16Z,19Z)/16:0) (PMID 22718631); TG(14:0/22:6(4Z,7Z,10Z,13Z,16Z,19Z)/18:0) (PMID 22718631); TG(14:0/22:6(4Z,7Z,10Z,13Z,16Z,19Z)/20:0) (PMID 22718631); TG(14:0/22:6(4Z,7Z,10Z,13Z,16Z,19Z)/22:0) (PMID 22718631); TG(14:0/22:6(4Z,7Z,10Z,13Z,16Z,19Z)/24:0) (PMID 22718631); TG(14:0/22:6(4Z,7Z,10Z,13Z,16Z,19Z)/14:1(9Z)) (PMID 22718631); TG(14:0/22:6(4Z,7Z,10Z,13Z,16Z,19Z)/16:1(9Z)) (PMID 22718631); TG(14:0/22:6(4Z,7Z,10Z,13Z,16Z,19Z)/18:1(11Z)) (PMID 22718631); TG(14:0/22:6(4Z,7Z,10Z,13Z,16Z,19Z)/18:1(9Z)) (PMID 22718631); TG(14:0/22:6(4Z,7Z,10Z,13Z,16Z,19Z)/20:1(11Z)) (PMID 22718631); TG(14:0/22:6(4Z,7Z,10Z,13Z,16Z,19Z)/20:3(5Z,8Z,11Z)) (PMID 22718631); TG(14:0/22:6(4Z,7Z,10Z,13Z,16Z,19Z)/22:1(13Z)) (PMID 22718631); TG(14:0/22:6(4Z,7Z,10Z,13Z,16Z,19Z)/24:1(15Z)) (PMID 22718631); TG(14:0/22:6(4Z,7Z,10Z,13Z,16Z,19Z)/18:2(9Z,12Z)) (PMID 22718631); TG(14:0/22:6(4Z,7Z,10Z,13Z,16Z,19Z)/18:3(6Z,9Z,12Z)) (PMID 22718631); TG(14:0/22:6(4Z,7Z,10Z,13Z,16Z,19Z)/20:2n6) (PMID 22718631); TG(14:0/22:6(4Z,7Z,10Z,13Z,16Z,19Z)/20:3n6) (PMID 22718631); TG(14:0/22:6(4Z,7Z,10Z,13Z,16Z,19Z)/20:4(5Z,8Z,11Z,14Z)) (PMID 22718631); TG(14:0/22:6(4Z,7Z,10Z,13Z,16Z,19Z)/22:2(13Z,16Z)) (PMID 22718631); TG(14:0/22:6(4Z,7Z,10Z,13Z,16Z,19Z)/22:4(7Z,10Z,13Z,16Z)) (PMID 22718631); TG(14:0/22:6(4Z,7Z,10Z,13Z,16Z,19Z)/22:5(4Z,7Z,10Z,13Z,16Z)) (PMID 22718631); TG(14:0/22:6(4Z,7Z,10Z,13Z,16Z,19Z)/18:3(9Z,12Z,15Z)) (PMID 22718631); TG(14:0/22:6(4Z,7Z,10Z,13Z,16Z,19Z)/18:4(6Z,9Z,12Z,15Z)) (PMID 22718631); TG(14:0/22:6(4Z,7Z,10Z,13Z,16Z,19Z)/20:4(8Z,11Z,14Z,17Z)) (PMID 22718631); TG(14:0/22:6(4Z,7Z,10Z,13Z,16Z,19Z)/20:5(5Z,8Z,11Z,14Z,17Z)) (PMID 22718631); TG(14:0/22:6(4Z,7Z,10Z,13Z,16Z,19Z)/22:5(7Z,10Z,13Z,16Z,19Z)) (PMID 22718631); TG(14:0/22:6(4Z,7Z,10Z,13Z,16Z,19Z)/22:6(4Z,7Z,10Z,13Z,16Z,19Z)) (PMID 22718631); TG(14:0/22:6(4Z,7Z,10Z,13Z,16Z,19Z)/O-18:0) (PMID 22718631); TG(14:0/O-18:0/14:0) (PMID 22718631); TG(14:0/O-18:0/15:0) (PMID 22718631); TG(14:0/O-18:0/16:0) (PMID 22718631); TG(14:0/O-18:0/18:0) (PMID 22718631); TG(14:0/O-18:0/20:0) (PMID 22718631); TG(14:0/O-18:0/22:0) (PMID 22718631); TG(14:0/O-18:0/24:0) (PMID 22718631); TG(14:0/O-18:0/14:1(9Z)) (PMID 22718631); TG(14:0/O-18:0/16:1(9Z)) (PMID 22718631); TG(14:0/O-18:0/18:1(11Z)) (PMID 22718631); TG(14:0/O-18:0/18:1(9Z)) (PMID 22718631); TG(14:0/O-18:0/20:1(11Z)) (PMID 22718631); TG(14:0/O-18:0/20:3(5Z,8Z,11Z)) (PMID 22718631); TG(14:0/O-18:0/22:1(13Z)) (PMID 22718631); TG(14:0/O-18:0/24:1(15Z)) (PMID 22718631); TG(14:0/O-18:0/18:2(9Z,12Z)) (PMID 22718631); TG(14:0/O-18:0/18:3(6Z,9Z,12Z)) (PMID 22718631); TG(14:0/O-18:0/20:2n6) (PMID 22718631); TG(14:0/O-18:0/20:3n6) (PMID 22718631); TG(14:0/O-18:0/20:4(5Z,8Z,11Z,14Z)) (PMID 22718631); TG(14:0/O-18:0/22:2(13Z,16Z)) (PMID 22718631); TG(14:0/O-18:0/22:4(7Z,10Z,13Z,16Z)) (PMID 22718631); TG(14:0/O-18:0/22:5(4Z,7Z,10Z,13Z,16Z)) (PMID 22718631); TG(14:0/O-18:0/18:3(9Z,12Z,15Z)) (PMID 22718631); TG(14:0/O-18:0/18:4(6Z,9Z,12Z,15Z)) (PMID 22718631); TG(14:0/O-18:0/20:4(8Z,11Z,14Z,17Z)) (PMID 22718631); TG(14:0/O-18:0/20:5(5Z,8Z,11Z,14Z,17Z)) (PMID 22718631); TG(14:0/O-18:0/22:5(7Z,10Z,13Z,16Z,19Z)) (PMID 22718631); TG(14:0/O-18:0/22:6(4Z,7Z,10Z,13Z,16Z,19Z)) (PMID 22718631); TG(15:0/14:0/15:0) (PMID 22718631); TG(15:0/14:0/16:0) (PMID 22718631); TG(15:0/14:0/18:0) (PMID 22718631); TG(15:0/14:0/20:0) (PMID 22718631); TG(15:0/14:0/22:0) (PMID 22718631); TG(15:0/14:0/24:0) (PMID 22718631); TG(15:0/14:0/14:1(9Z)) (PMID 22718631); TG(15:0/14:0/16:1(9Z)) (PMID 22718631); TG(15:0/14:0/18:1(11Z)) (PMID 22718631); TG(15:0/14:0/18:1(9Z)) (PMID 22718631); TG(15:0/14:0/20:1(11Z)) (PMID 22718631); TG(15:0/14:0/20:3(5Z,8Z,11Z)) (PMID 22718631); TG(15:0/14:0/22:1(13Z)) (PMID 22718631); TG(15:0/14:0/24:1(15Z)) (PMID 22718631); TG(15:0/14:0/18:2(9Z,12Z)) (PMID 22718631); TG(15:0/14:0/18:3(6Z,9Z,12Z)) (PMID 22718631); TG(15:0/14:0/20:2n6) (PMID 22718631); TG(15:0/14:0/20:3n6) (PMID 22718631); TG(15:0/14:0/20:4(5Z,8Z,11Z,14Z)) (PMID 22718631); TG(15:0/14:0/22:2(13Z,16Z)) (PMID 22718631); TG(15:0/14:0/22:4(7Z,10Z,13Z,16Z)) (PMID 22718631); TG(15:0/14:0/22:5(4Z,7Z,10Z,13Z,16Z)) (PMID 22718631); TG(15:0/14:0/18:3(9Z,12Z,15Z)) (PMID 22718631); TG(15:0/14:0/18:4(6Z,9Z,12Z,15Z)) (PMID 22718631); TG(15:0/14:0/20:4(8Z,11Z,14Z,17Z)) (PMID 22718631); TG(15:0/14:0/20:5(5Z,8Z,11Z,14Z,17Z)) (PMID 22718631); TG(15:0/14:0/22:5(7Z,10Z,13Z,16Z,19Z)) (PMID 22718631); TG(15:0/14:0/22:6(4Z,7Z,10Z,13Z,16Z,19Z)) (PMID 22718631); TG(15:0/14:0/O-18:0) (PMID 22718631); TG(15:0/15:0/15:0) (PMID 22718631); TG(15:0/15:0/16:0) (PMID 22718631); TG(15:0/15:0/18:0) (PMID 22718631); TG(15:0/15:0/20:0) (PMID 22718631); TG(15:0/15:0/22:0) (PMID 22718631); TG(15:0/15:0/24:0) (PMID 22718631); TG(15:0/15:0/14:1(9Z)) (PMID 22718631); TG(15:0/15:0/16:1(9Z)) (PMID 22718631); TG(15:0/15:0/18:1(11Z)) (PMID 22718631); TG(15:0/15:0/18:1(9Z)) (PMID 22718631); TG(15:0/15:0/20:1(11Z)) (PMID 22718631); TG(15:0/15:0/20:3(5Z,8Z,11Z)) (PMID 22718631); TG(15:0/15:0/22:1(13Z)) (PMID 22718631); TG(15:0/15:0/24:1(15Z)) (PMID 22718631); TG(15:0/15:0/18:2(9Z,12Z)) (PMID 22718631); TG(15:0/15:0/18:3(6Z,9Z,12Z)) (PMID 22718631); TG(15:0/15:0/20:2n6) (PMID 22718631); TG(15:0/15:0/20:3n6) (PMID 22718631); TG(15:0/15:0/20:4(5Z,8Z,11Z,14Z)) (PMID 22718631); TG(15:0/15:0/22:2(13Z,16Z)) (PMID 22718631); TG(15:0/15:0/22:4(7Z,10Z,13Z,16Z)) (PMID 22718631); TG(15:0/15:0/22:5(4Z,7Z,10Z,13Z,16Z)) (PMID 22718631); TG(15:0/15:0/18:3(9Z,12Z,15Z)) (PMID 22718631); TG(15:0/15:0/18:4(6Z,9Z,12Z,15Z)) (PMID 22718631); TG(15:0/15:0/20:4(8Z,11Z,14Z,17Z)) (PMID 22718631); TG(15:0/15:0/20:5(5Z,8Z,11Z,14Z,17Z)) (PMID 22718631); TG(15:0/15:0/22:5(7Z,10Z,13Z,16Z,19Z)) (PMID 22718631); TG(15:0/15:0/22:6(4Z,7Z,10Z,13Z,16Z,19Z)) (PMID 22718631); TG(15:0/15:0/O-18:0) (PMID 22718631); TG(15:0/16:0/15:0) (PMID 22718631); TG(15:0/16:0/16:0) (PMID 22718631); TG(15:0/16:0/18:0) (PMID 22718631); TG(15:0/16:0/20:0) (PMID 22718631); TG(15:0/16:0/22:0) (PMID 22718631); TG(15:0/16:0/24:0) (PMID 22718631); TG(15:0/16:0/14:1(9Z)) (PMID 22718631); TG(15:0/16:0/16:1(9Z)) (PMID 22718631); TG(15:0/16:0/18:1(11Z)) (PMID 22718631); TG(15:0/16:0/18:1(9Z)) (PMID 22718631); TG(15:0/16:0/20:1(11Z)) (PMID 22718631); TG(15:0/16:0/20:3(5Z,8Z,11Z)) (PMID 22718631); TG(15:0/16:0/22:1(13Z)) (PMID 22718631); TG(15:0/16:0/24:1(15Z)) (PMID 22718631); TG(15:0/16:0/18:2(9Z,12Z)) (PMID 22718631); TG(15:0/16:0/18:3(6Z,9Z,12Z)) (PMID 22718631); TG(15:0/16:0/22:2(13Z,16Z)) (PMID 22718631); TG(15:0/16:0/22:4(7Z,10Z,13Z,16Z)) (PMID 22718631); TG(15:0/16:0/22:5(4Z,7Z,10Z,13Z,16Z)) (PMID 22718631); TG(15:0/16:0/18:3(9Z,12Z,15Z)) (PMID 22718631); TG(15:0/16:0/18:4(6Z,9Z,12Z,15Z)) (PMID 22718631); TG(15:0/16:0/20:4(8Z,11Z,14Z,17Z)) (PMID 22718631); TG(15:0/16:0/20:5(5Z,8Z,11Z,14Z,17Z)) (PMID 22718631); TG(15:0/16:0/22:5(7Z,10Z,13Z,16Z,19Z)) (PMID 22718631); TG(15:0/16:0/22:6(4Z,7Z,10Z,13Z,16Z,19Z)) (PMID 22718631); TG(15:0/16:0/O-18:0) (PMID 22718631); TG(15:0/18:0/15:0) (PMID 22718631); TG(15:0/18:0/16:0) (PMID 22718631); TG(15:0/18:0/18:0) (PMID 22718631); TG(15:0/18:0/20:0) (PMID 22718631); TG(15:0/18:0/22:0) (PMID 22718631); TG(15:0/18:0/24:0) (PMID 22718631); TG(15:0/18:0/14:1(9Z)) (PMID 22718631); TG(15:0/18:0/16:1(9Z)) (PMID 22718631); TG(15:0/18:0/18:1(11Z)) (PMID 22718631); TG(15:0/18:0/18:1(9Z)) (PMID 22718631); TG(15:0/18:0/20:1(11Z)) (PMID 22718631); TG(15:0/18:0/20:3(5Z,8Z,11Z)) (PMID 22718631); TG(15:0/18:0/22:1(13Z)) (PMID 22718631); TG(15:0/18:0/24:1(15Z)) (PMID 22718631); TG(15:0/18:0/18:3(6Z,9Z,12Z)) (PMID 22718631); TG(15:0/18:0/20:2n6) (PMID 22718631); TG(15:0/18:0/20:3n6) (PMID 22718631); TG(15:0/18:0/20:4(5Z,8Z,11Z,14Z)) (PMID 22718631); TG(15:0/18:0/22:2(13Z,16Z)) (PMID 22718631); TG(15:0/18:0/22:4(7Z,10Z,13Z,16Z)) (PMID 22718631); TG(15:0/18:0/22:5(4Z,7Z,10Z,13Z,16Z)) (PMID 22718631); TG(15:0/18:0/18:4(6Z,9Z,12Z,15Z)) (PMID 22718631); TG(15:0/18:0/20:4(8Z,11Z,14Z,17Z)) (PMID 22718631); TG(15:0/18:0/20:5(5Z,8Z,11Z,14Z,17Z)) (PMID 22718631); TG(15:0/18:0/22:5(7Z,10Z,13Z,16Z,19Z)) (PMID 22718631); TG(15:0/18:0/22:6(4Z,7Z,10Z,13Z,16Z,19Z)) (PMID 22718631); TG(15:0/18:0/O-18:0) (PMID 22718631); TG(15:0/20:0/15:0) (PMID 22718631); TG(15:0/20:0/16:0) (PMID 22718631); TG(15:0/20:0/18:0) (PMID 22718631); TG(15:0/20:0/20:0) (PMID 22718631); TG(15:0/20:0/22:0) (PMID 22718631); TG(15:0/20:0/24:0) (PMID 22718631); TG(15:0/20:0/16:1(9Z)) (PMID 22718631); TG(15:0/20:0/18:1(11Z)) (PMID 22718631); TG(15:0/20:0/18:1(9Z)) (PMID 22718631); TG(15:0/20:0/20:1(11Z)) (PMID 22718631); TG(15:0/20:0/20:3(5Z,8Z,11Z)) (PMID 22718631); TG(15:0/20:0/22:1(13Z)) (PMID 22718631); TG(15:0/20:0/24:1(15Z)) (PMID 22718631); TG(15:0/20:0/18:2(9Z,12Z)) (PMID 22718631); TG(15:0/20:0/18:3(6Z,9Z,12Z)) (PMID 22718631); TG(15:0/20:0/20:2n6) (PMID 22718631); TG(15:0/20:0/20:3n6) (PMID 22718631); TG(15:0/20:0/20:4(5Z,8Z,11Z,14Z)) (PMID 22718631); TG(15:0/20:0/22:2(13Z,16Z)) (PMID 22718631); TG(15:0/20:0/22:4(7Z,10Z,13Z,16Z)) (PMID 22718631); TG(15:0/20:0/22:5(4Z,7Z,10Z,13Z,16Z)) (PMID 22718631); TG(15:0/20:0/18:3(9Z,12Z,15Z)) (PMID 22718631); TG(15:0/20:0/18:4(6Z,9Z,12Z,15Z)) (PMID 22718631); TG(15:0/20:0/20:4(8Z,11Z,14Z,17Z)) (PMID 22718631); TG(15:0/20:0/20:5(5Z,8Z,11Z,14Z,17Z)) (PMID 22718631); TG(15:0/20:0/22:5(7Z,10Z,13Z,16Z,19Z)) (PMID 22718631); TG(15:0/20:0/22:6(4Z,7Z,10Z,13Z,16Z,19Z)) (PMID 22718631); TG(15:0/20:0/O-18:0) (PMID 22718631); TG(15:0/22:0/15:0) (PMID 22718631); TG(15:0/22:0/16:0) (PMID 22718631); TG(15:0/22:0/18:0) (PMID 22718631); TG(15:0/22:0/20:0) (PMID 22718631); TG(15:0/22:0/22:0) (PMID 22718631); TG(15:0/22:0/24:0) (PMID 22718631); TG(15:0/22:0/14:1(9Z)) (PMID 22718631); TG(15:0/22:0/16:1(9Z)) (PMID 22718631); TG(15:0/22:0/18:1(11Z)) (PMID 22718631); TG(15:0/22:0/18:1(9Z)) (PMID 22718631); TG(15:0/22:0/20:1(11Z)) (PMID 22718631); TG(15:0/22:0/20:3(5Z,8Z,11Z)) (PMID 22718631); TG(15:0/22:0/22:1(13Z)) (PMID 22718631); TG(15:0/22:0/24:1(15Z)) (PMID 22718631); TG(15:0/22:0/18:2(9Z,12Z)) (PMID 22718631); TG(15:0/22:0/18:3(6Z,9Z,12Z)) (PMID 22718631); TG(15:0/22:0/20:2n6) (PMID 22718631); TG(15:0/22:0/20:3n6) (PMID 22718631); TG(15:0/22:0/20:4(5Z,8Z,11Z,14Z)) (PMID 22718631); TG(15:0/22:0/22:2(13Z,16Z)) (PMID 22718631); TG(15:0/22:0/22:4(7Z,10Z,13Z,16Z)) (PMID 22718631); TG(15:0/22:0/22:5(4Z,7Z,10Z,13Z,16Z)) (PMID 22718631); TG(15:0/22:0/18:3(9Z,12Z,15Z)) (PMID 22718631); TG(15:0/22:0/18:4(6Z,9Z,12Z,15Z)) (PMID 22718631); TG(15:0/22:0/20:4(8Z,11Z,14Z,17Z)) (PMID 22718631); TG(15:0/22:0/20:5(5Z,8Z,11Z,14Z,17Z)) (PMID 22718631); TG(15:0/22:0/22:5(7Z,10Z,13Z,16Z,19Z)) (PMID 22718631); TG(15:0/22:0/22:6(4Z,7Z,10Z,13Z,16Z,19Z)) (PMID 22718631); TG(15:0/22:0/O-18:0) (PMID 22718631); TG(15:0/24:0/15:0) (PMID 22718631); TG(15:0/24:0/16:0) (PMID 22718631); TG(15:0/24:0/18:0) (PMID 22718631); TG(15:0/24:0/20:0) (PMID 22718631); TG(15:0/24:0/22:0) (PMID 22718631); TG(15:0/24:0/24:0) (PMID 22718631); TG(15:0/24:0/14:1(9Z)) (PMID 22718631); TG(15:0/24:0/16:1(9Z)) (PMID 22718631); TG(15:0/24:0/18:1(11Z)) (PMID 22718631); TG(15:0/24:0/18:1(9Z)) (PMID 22718631); TG(15:0/24:0/20:1(11Z)) (PMID 22718631); TG(15:0/24:0/20:3(5Z,8Z,11Z)) (PMID 22718631); TG(15:0/24:0/22:1(13Z)) (PMID 22718631); TG(15:0/24:0/24:1(15Z)) (PMID 22718631); TG(15:0/24:0/18:2(9Z,12Z)) (PMID 22718631); TG(15:0/24:0/18:3(6Z,9Z,12Z)) (PMID 22718631); TG(15:0/24:0/20:2n6) (PMID 22718631); TG(15:0/24:0/20:3n6) (PMID 22718631); TG(15:0/24:0/20:4(5Z,8Z,11Z,14Z)) (PMID 22718631); TG(15:0/24:0/22:2(13Z,16Z)) (PMID 22718631); TG(15:0/24:0/22:4(7Z,10Z,13Z,16Z)) (PMID 22718631); TG(15:0/24:0/22:5(4Z,7Z,10Z,13Z,16Z)) (PMID 22718631); TG(15:0/24:0/18:3(9Z,12Z,15Z)) (PMID 22718631); TG(15:0/24:0/18:4(6Z,9Z,12Z,15Z)) (PMID 22718631); TG(15:0/24:0/20:4(8Z,11Z,14Z,17Z)) (PMID 22718631); TG(15:0/24:0/20:5(5Z,8Z,11Z,14Z,17Z)) (PMID 22718631); TG(15:0/24:0/22:5(7Z,10Z,13Z,16Z,19Z)) (PMID 22718631); TG(15:0/24:0/22:6(4Z,7Z,10Z,13Z,16Z,19Z)) (PMID 22718631); TG(15:0/24:0/O-18:0) (PMID 22718631); TG(15:0/14:1(9Z)/15:0) (PMID 22718631); TG(15:0/14:1(9Z)/16:0) (PMID 22718631); TG(15:0/14:1(9Z)/18:0) (PMID 22718631); TG(15:0/14:1(9Z)/20:0) (PMID 22718631); TG(15:0/14:1(9Z)/22:0) (PMID 22718631); TG(15:0/14:1(9Z)/24:0) (PMID 22718631); TG(15:0/14:1(9Z)/14:1(9Z)) (PMID 22718631); TG(15:0/14:1(9Z)/16:1(9Z)) (PMID 22718631); TG(15:0/14:1(9Z)/18:1(11Z)) (PMID 22718631); TG(15:0/14:1(9Z)/18:1(9Z)) (PMID 22718631); TG(15:0/14:1(9Z)/20:1(11Z)) (PMID 22718631); TG(15:0/14:1(9Z)/20:3(5Z,8Z,11Z)) (PMID 22718631); TG(15:0/14:1(9Z)/22:1(13Z)) (PMID 22718631); TG(15:0/14:1(9Z)/24:1(15Z)) (PMID 22718631); TG(15:0/14:1(9Z)/18:2(9Z,12Z)) (PMID 22718631); TG(15:0/14:1(9Z)/18:3(6Z,9Z,12Z)) (PMID 22718631); TG(15:0/14:1(9Z)/20:2n6) (PMID 22718631); TG(15:0/14:1(9Z)/20:3n6) (PMID 22718631); TG(15:0/14:1(9Z)/20:4(5Z,8Z,11Z,14Z)) (PMID 22718631); TG(15:0/14:1(9Z)/22:2(13Z,16Z)) (PMID 22718631); TG(15:0/14:1(9Z)/22:4(7Z,10Z,13Z,16Z)) (PMID 22718631); TG(15:0/14:1(9Z)/22:5(4Z,7Z,10Z,13Z,16Z)) (PMID 22718631); TG(15:0/14:1(9Z)/18:3(9Z,12Z,15Z)) (PMID 22718631); TG(15:0/14:1(9Z)/18:4(6Z,9Z,12Z,15Z)) (PMID 22718631); TG(15:0/14:1(9Z)/20:4(8Z,11Z,14Z,17Z)) (PMID 22718631); TG(15:0/14:1(9Z)/20:5(5Z,8Z,11Z,14Z,17Z)) (PMID 22718631); TG(15:0/14:1(9Z)/22:5(7Z,10Z,13Z,16Z,19Z)) (PMID 22718631); TG(15:0/14:1(9Z)/22:6(4Z,7Z,10Z,13Z,16Z,19Z)) (PMID 22718631); TG(15:0/14:1(9Z)/O-18:0) (PMID 22718631); TG(15:0/16:1(9Z)/15:0) (PMID 22718631); TG(15:0/16:1(9Z)/16:0) (PMID 22718631); TG(15:0/16:1(9Z)/18:0) (PMID 22718631); TG(15:0/16:1(9Z)/20:0) (PMID 22718631); TG(15:0/16:1(9Z)/22:0) (PMID 22718631); TG(15:0/16:1(9Z)/24:0) (PMID 22718631); TG(15:0/16:1(9Z)/14:1(9Z)) (PMID 22718631); TG(15:0/16:1(9Z)/16:1(9Z)) (PMID 22718631); TG(15:0/16:1(9Z)/18:1(11Z)) (PMID 22718631); TG(15:0/16:1(9Z)/18:1(9Z)) (PMID 22718631); TG(15:0/16:1(9Z)/20:1(11Z)) (PMID 22718631); TG(15:0/16:1(9Z)/20:3(5Z,8Z,11Z)) (PMID 22718631); TG(15:0/16:1(9Z)/22:1(13Z)) (PMID 22718631); TG(15:0/16:1(9Z)/24:1(15Z)) (PMID 22718631); TG(15:0/16:1(9Z)/18:2(9Z,12Z)) (PMID 22718631); TG(15:0/16:1(9Z)/18:3(6Z,9Z,12Z)) (PMID 22718631); TG(15:0/16:1(9Z)/20:2n6) (PMID 22718631); TG(15:0/16:1(9Z)/20:3n6) (PMID 22718631); TG(15:0/16:1(9Z)/20:4(5Z,8Z,11Z,14Z)) (PMID 22718631); TG(15:0/16:1(9Z)/22:2(13Z,16Z)) (PMID 22718631); TG(15:0/16:1(9Z)/22:4(7Z,10Z,13Z,16Z)) (PMID 22718631); TG(15:0/16:1(9Z)/22:5(4Z,7Z,10Z,13Z,16Z)) (PMID 22718631); TG(15:0/16:1(9Z)/18:3(9Z,12Z,15Z)) (PMID 22718631); TG(15:0/16:1(9Z)/18:4(6Z,9Z,12Z,15Z)) (PMID 22718631); TG(15:0/16:1(9Z)/20:4(8Z,11Z,14Z,17Z)) (PMID 22718631); TG(15:0/16:1(9Z)/20:5(5Z,8Z,11Z,14Z,17Z)) (PMID 22718631); TG(15:0/16:1(9Z)/22:5(7Z,10Z,13Z,16Z,19Z)) (PMID 22718631); TG(15:0/16:1(9Z)/22:6(4Z,7Z,10Z,13Z,16Z,19Z)) (PMID 22718631); TG(15:0/16:1(9Z)/O-18:0) (PMID 22718631); TG(15:0/18:1(11Z)/15:0) (PMID 22718631); TG(15:0/18:1(11Z)/16:0) (PMID 22718631); TG(15:0/18:1(11Z)/18:0) (PMID 22718631); TG(15:0/18:1(11Z)/20:0) (PMID 22718631); TG(15:0/18:1(11Z)/22:0) (PMID 22718631); TG(15:0/18:1(11Z)/24:0) (PMID 22718631); TG(15:0/18:1(11Z)/14:1(9Z)) (PMID 22718631); TG(15:0/18:1(11Z)/16:1(9Z)) (PMID 22718631); TG(15:0/18:1(11Z)/18:1(11Z)) (PMID 22718631); TG(15:0/18:1(11Z)/18:1(9Z)) (PMID 22718631)